Cardiolipin Biosynthesis CL(12:0/12:0/23:1(9Z)/25:1(11Z)) (SMP0005316, PW006114)

Organism: Saccharomyces cerevisiae
Category: Metabolic

Summary
The biosynthesis of cardiolipin (CL) begins in the endoplasmic reticulum. Glycerone phosphate interacts with an NADPH resulting in the release of NADP and glycerol 3-phosphate. Glycerol 3-phosphate reacts with glycerol-3-phosphate O-acyltransferase resulting in the release of 1-acyl-sn-glycerol 3-phosphate (lysophosphatidic acid or LysoPA). The resulting compound reacts with an acyl-CoA via lysophosphatidate acyltransferase, resulting in the release of a phosphatidic acid (PA or 1,2-diacyl-sn-glycerol 3-phosphate). Phosphatidic acid is transported to the mitochondrial outer membrane. Once in, it gets transported into the mitochondrial inner membrane. The phosphatidic acid reacts with cytidine triphosphate through a phosphatidate cytidyltransferase resulting in the release of a CDP-diacylglycerol (CDP-DG). The resulting compound reacts with a glycerol 3-phosphate through a CDP-diacylglycerol-glycerol-3-phosphate 3-phosphatidyltransferase resulting in the release of cytidine monophosphate and phosphatidylglycerophosphate (PGP). PGP reacts with phosphatidylglycerophosphatase GEP4 resulting in the release of phosphatidylglycerol (PG). PG reacts with a CDP-DG through a cardiolipin synthase resulting in the release of CL and cytidine monophosphate. Cardiolipin remodelling begins with the removal of an acyl chain to form 1-monolysocardiolipin (1-MLCL) via the lipase Cld1p. This is followed by the enzyme Taz1p transferring an acyl chain from a phospholipid (e.g. phosphatidylcholine) to reform cardiolipin.

Proteins
Glycerol-3-phosphate O-acyltransferase 2 (GPT2, P36148); Glycerol-3-phosphate O-acyltransferase 1 (SCT1, P32784); acyl-CoA:lyso-phospholipid acyltransferase (ALE1, Q08548); Probable 1-acyl-sn-glycerol-3-phosphate acyltransferase (SLC1, P33333); Lipase 4 (TGL4, P36165); Lysophosphatidic acid:oleoyl-CoA acyltransferase 1 (LOA1, Q06508); Lipase 5 (TGL5, Q12043); CDP-diacylglycerol--glycerol-3-phosphate 3-phosphatidyltransferase (PGS1, P25578); Phosphatidate cytidylyltransferase, mitochondrial (TAM41, P53230); Phosphatidylglycerophosphatase GEP4, mitochondrial (GEP4, P38812); Protein UPS1, mitochondrial (UPS1, Q05776); Mitochondrial distribution and morphology protein 34 (MDM34, P53083); Phosphatidate cytidylyltransferase (CDS1, P38221); Mitochondrial distribution and morphology protein 35 (MDM35, O60200); Maintenance of mitochondrial morphology protein 1 (MMM1, P41800); Mitochondrial distribution and morphology protein 10 (MDM10, P18409); Mitochondrial distribution and morphology protein 12 (MDM12, Q92328); Cardiolipin synthase (CMP-forming) (CRD1, Q07560); lipase Cldp1 (CENPK1137D_3078, N1P9W4); transacylase Taz1p (CENPK1137D_1833, N1NWI7)

Metabolites
(2E)-Hexadecenoyl-CoA; 1-MLCL(0:0/16:0/16:0/16:0); 1-palmitoylglycerol 3-phosphate; 2-MLCL(16:0/16:0/16:0/0:0); CDP-DG(12:0/12:0); CDP-DG(23:1(9Z)/25:1(11Z)); CL(12:0/12:0/23:1(9Z)/25:1(11Z)); Coenzyme A; Cytidine monophosphate; Cytidine triphosphate; Glycerol 3-phosphate; Glycerone phosphate; Hydrogen Ion; NADP; NADPH; PA(12:0/12:0); PG(12:0/12:0); PGP(12:0/12:0); Palmityl-CoA; Phosphate; Pyrophosphate; Water

Reactions and transport
1. Hydrogen Ion + Glycerone phosphate + NADPH => NADP + Glycerol 3-phosphate
2. (2E)-Hexadecenoyl-CoA + Glycerol 3-phosphate => Coenzyme A + 1-palmitoylglycerol 3-phosphate; catalysed by Glycerol-3-phosphate O-acyltransferase (GPT2, SCT1)
3. Palmityl-CoA + 1-palmitoylglycerol 3-phosphate => Coenzyme A + PA(12:0/12:0); catalysed by oleoyl-CoA: lysophosphatidate acyltransferase (LOA1, ALE1, TGL4, SLC1, TGL5)
4. Transport: PA(12:0/12:0) [Endoplasmic Reticulum] => PA(12:0/12:0) [Mitochondrial Outer Membrane]; transporter: ERMES COMPLEX (MMM1, MDM12, MDM10, MDM34)
5. Transport: PA(12:0/12:0) [Mitochondrial Outer Membrane] => PA(12:0/12:0) [Inner Membrane]; transporter: Ups1/Mdm35p heterodimer (UPS1, MDM35)
6. Cytidine triphosphate + Hydrogen Ion + PA(12:0/12:0) => CDP-DG(12:0/12:0) + Pyrophosphate; catalysed by Phosphatidate cytidylyltransferase (CDS1, TAM41); EC 2.7.7.41
7. CDP-DG(12:0/12:0) + Glycerol 3-phosphate => Cytidine monophosphate + PGP(12:0/12:0) + Hydrogen Ion; catalysed by CDP-diacylglycerol--glycerol-3-phosphate 3-phosphatidyltransferase (PGS1); EC 2.7.8.5
8. Water + PGP(12:0/12:0) => PG(12:0/12:0) + Phosphate; catalysed by Phosphatidylglycerophosphatase GEP4, mitochondrial (GEP4); EC 3.1.3.27
9. PG(12:0/12:0) + CDP-DG(23:1(9Z)/25:1(11Z)) => Cytidine monophosphate + Hydrogen Ion + CL(12:0/12:0/23:1(9Z)/25:1(11Z)); catalysed by Cardiolipin synthase (CMP-forming) (CRD1); EC 2.7.8.41
10. CL(12:0/12:0/23:1(9Z)/25:1(11Z)) => CL(12:0/12:0/23:1(9Z)/25:1(11Z)) (the change is not specified)
11. CL(12:0/12:0/23:1(9Z)/25:1(11Z)) => 1-MLCL(0:0/16:0/16:0/16:0); catalysed by lipase Cldp1 (CENPK1137D_3078)
12. 1-MLCL(0:0/16:0/16:0/16:0) => 2-MLCL(16:0/16:0/16:0/0:0)
13. 2-MLCL(16:0/16:0/16:0/0:0) => 2-MLCL(16:0/16:0/16:0/0:0) (the change is not specified)
14. 2-MLCL(16:0/16:0/16:0/0:0) => CL(12:0/12:0/23:1(9Z)/25:1(11Z)); catalysed by transacylase Taz1p (CENPK1137D_1833)